EMBL GEMs Vibrio mediterranei NBRC 15635: Amino Acid Metabolism
Organism: Vibrio mediterranei NBRC 15635
4 reactions and 4 genes.
The model file names no subsystems; reactions are grouped by the subsystem or pathway that their identifiers have in BiGG, VMH, KEGG or MetaCyc, so a group may be only a fragment of its pathway.

reaction | equation | compartment | EC | gene rule | PMID
L-alanine dehydrogenase | L-Alanine + H2O + NAD+ => H+ + NADH + Ammonium + Pyruvate | cytosol | 1.4.1.1 | WP_006075567.1 | -
Carboxyspermidine dehydrogenase | L-Aspartate 4-semialdehyde + H+ + NADPH + Putrescine => H2O + NADP+ + Carboxyspermidine | cytosol | 1.5.1.43 | WP_062457184.1 | -
Carboxynorspermidine decarboxylase | H+ + Carboxyspermidine => CO2 + Spermidine | cytosol | 4.1.1.96 | WP_062457187.1 | -
Ornithine transacetylase | N2-Acetyl-L-ornithine + L-Glutamate <=> N-Acetyl-L-glutamate + Ornithine | cytosol | 2.3.1.35 | WP_006070078.1 | -

Genes: WP_006075567.1, WP_062457187.1, WP_062457184.1, WP_006070078.1